AGORA2 Bacillus cereus Rock1 15: Beta-alanine metabolism
Organism: Bacillus cereus Rock1 15
9 reactions and 22 genes.

reaction | equation | compartment | EC | gene rule | PMID
3HPCOAHYD: 3-Hydroxyisobutyryl-Coenzyme A Hydrolase | 3-hydroxypropanoyl-CoA(4-) + H2O → 3-hydroxypropionate + CoA + H+ | cytosol | 3.1.2.4 | BCERE0018_RS10590 or WP_000139781.1 | -
ABUTD: Aminobutyraldehyde Dehydrogenase | 4-Aminobutanal + H2O + NAD+ → 4-Aminobutanoate + 2 H+ + NADH | cytosol | 1.2.1.-, 1.2.1.19, 1.2.1.3 | (WP_000028370.1 or BCERE0018_RS05915 or WP_000716453.1 or BCERE0018_RS16505) or (BCERE0018_RS10930 or WP_000414846.1 or WP_000591712.1 or BCERE0018_RS17995) | -
ABUTR: 4-Aminobutyraldehyde:nad[c]+ oxidoreductase | 4-Aminobutanal + H2O + NADP+ ⇌ 4-Aminobutanoate + 2 H+ + NADPH | cytosol | 1.2.1.3 | BCERE0018_RS16505 or WP_000028370.1 or WP_000716453.1 or BCERE0018_RS05915 | -
ASP1DC: Aspartate 1-Decarboxylase | L-aspartate + H+ → beta-alanine + CO2 | cytosol | 4.1.1.11, 4.1.1.15 | 526982.3.2707.peg | -
APATr: B-alanine-pyruvate aminotransferase | beta-alanine + Pyruvate ⇌ L-alanine + 3-oxopropanoate | cytosol | 2.6.1.18 | WP_000643833.1 or WP_000312927.1 | -
CEBALAOR: N-(D-1-carboxyethyl)-beta-alanine:NAD+ oxidoreductase(beta-alanine-forming) | beta-Alanopine + H2O + NAD+ ⇌ beta-alanine + H+ + NADH + Pyruvate | cytosol | - | WP_000637205.1 or BCERE0018_RS03025 or BCERE0018_RS10080 | -
NABALAAH: N-Acetyl-beta-alanine amidohydrolase | H2O + N-Acetyl-beta-alanine ⇌ Acetate + beta-alanine | cytosol | - | WP_033666630.1 or BCERE0018_RS19290 | -
BACOAAL: beta-Alanyl-CoA cmmonia-lyase | beta-Alanyl-CoA ⇌ H+ + Ammonium + acryloyl-CoA(4-) | cytosol | - | BCERE0018_RS16480 or WP_000041246.1 or WP_000813970.1 or BCERE0018_RS22150 | -
BAMPPALDOX: Beta-Aminopropion Aldehyde:NAD+ Oxidoreductase | beta-Aminopropion aldehyde + H2O + NAD+ → beta-alanine + 2 H+ + NADH | cytosol | - | BCERE0018_RS16505 or WP_000028370.1 or WP_000716453.1 or BCERE0018_RS05915 | -

Genes: BCERE0018_RS10590, WP_000139781.1, WP_000028370.1, BCERE0018_RS05915, WP_000716453.1, BCERE0018_RS16505, BCERE0018_RS10930, WP_000414846.1, WP_000591712.1, BCERE0018_RS17995, WP_000643833.1, WP_000312927.1, 526982.3.2707.peg, BCERE0018_RS16480, WP_000041246.1, WP_000813970.1, BCERE0018_RS22150, WP_000637205.1, BCERE0018_RS03025, BCERE0018_RS10080, WP_033666630.1, BCERE0018_RS19290